De Novo Triacylglycerol Biosynthesis TG(18:1(11Z)/18:1(11Z)/20:4(5Z,8Z,11Z,14Z)) (SMP0021821, PW022696)

Organism: Homo sapiens
Category: Metabolic

Summary
A triglyceride (TG, triacylglycerol, TAG, or triacylglyceride) is an ester derived from glycerol and three fatty acids. Triglycerides are the main constituents of body fat in humans and other animals, as well as vegetable fat. They are also present in the blood to enable the bidirectional transference of adipose fat and blood glucose from the liver, and are a major component of human skin oils. (Wikipedia) De novo biosynthesis of triglycerides is also known as the phosphatidic acid pathway, and it is mainly associated with the liver and adipose tissue. All membrane-localized enzymes are coloured dark green in the image. First, dihydroxyacetone phosphate (or glycerone phosphate) from glycolysis is used by the cytosolic enzyme glycerol-3-phosphate dehydrogenase [NAD(+)] to synthesize sn-glycerol 3-phosphate. Second, the mitochondrial outer membrane enzyme glycerol-3-phosphate acyltransferase esterifies an acyl-group to the sn-1 position of sn-glycerol 3-phosphate to form 1-acyl-sn-glycerol 3-phosphate (lysophosphatidic acid or LPA). The next three steps are localized to the endoplasmic reticulum membrane. The enzyme 1-acyl-sn-glycerol-3-phosphate acyltransferase converts LPA into phosphatidic acid (1,2-diacyl-sn-glycerol 3-phosphate) by esterifying an acyl-group to the sn-2 position of the glycerol backbone. Next, magnesium-dependent phosphatidate phosphatase catalyzes the conversion of phosphatidic acid into diacylglycerol. Last, the enzyme diacylglycerol O-acyltransferase synthesizes triacylglycerol from diacylglycerol and a fatty acyl-CoA.

Proteins
Glycerol-3-phosphate acyltransferase 1, mitochondrial (GPAM, Q9HCL2); Glycerol-3-phosphate dehydrogenase [NAD(+)], cytoplasmic (GPD1, P21695); 1-acyl-sn-glycerol-3-phosphate acyltransferase alpha (AGPAT1, Q99943); Diacylglycerol O-acyltransferase 1 (DGAT1, O75907); Phosphatidate phosphatase LPIN1 (LPIN1, Q14693)

Metabolites
Arachidonyl-CoA; Coenzyme A; DG(18:1(11Z)/18:1(11Z)/0:0); Dihydroxyacetone phosphate; Glycerol 3-phosphate; Hydrogen Ion; LPA(18:1(11Z)/0:0); NAD; NADH; PA(18:1(11Z)/18:1(11Z)); Phosphate; TG(18:1(11Z)/18:1(11Z)/20:4(5Z,8Z,11Z,14Z)); Water; cis-Vaccenoyl-CoA

Reactions and transport
1. NADH + Dihydroxyacetone phosphate + Hydrogen Ion => NAD + Glycerol 3-phosphate; catalyst: Glycerol-3-phosphate dehydrogenase [NAD(+)], cytoplasmic (GPD1)
2. Glycerol 3-phosphate + cis-Vaccenoyl-CoA => Coenzyme A + LPA(18:1(11Z)/0:0); catalyst: Glycerol-3-phosphate acyltransferase 1, mitochondrial (GPAM)
3. LPA(18:1(11Z)/0:0) + cis-Vaccenoyl-CoA => Coenzyme A + PA(18:1(11Z)/18:1(11Z)); catalyst: 1-acyl-sn-glycerol-3-phosphate acyltransferase alpha (AGPAT1)
4. Water + PA(18:1(11Z)/18:1(11Z)) => Phosphate + DG(18:1(11Z)/18:1(11Z)/0:0); catalyst: Phosphatidate phosphatase LPIN1 (LPIN1)
5. Arachidonyl-CoA + DG(18:1(11Z)/18:1(11Z)/0:0) => TG(18:1(11Z)/18:1(11Z)/20:4(5Z,8Z,11Z,14Z)) + Coenzyme A; catalyst: Diacylglycerol O-acyltransferase 1 (DGAT1)

Linked pathways
Glycolysis via Dihydroxyacetone phosphate

References
PMID 18238778, PMID 21873652, PMID 16214399, PMID 8944226, PMID 24549054, PMID 7772607, PMID 14702039, PMID 17974005